Starch and sucrose metabolism in an organism or community that the file does not name
Subsystem of ModelinRefCondition_gthrd_c (bgoli/cbmpy-dev), a genome-scale metabolic model of an organism or community that the file does not name. It holds 3 reactions.
The model file names no subsystems; reactions are grouped by the subsystem or pathway that their identifiers have in BiGG, VMH, KEGG or MetaCyc, so a group may be only a fragment of its pathway.

1. glucosylglycerol-phosphate synthase, EC 2.4.1.213
   Glycerol 3-phosphate + ADPglucose -> ADP + H+ + 2-(beta-D-Glucosyl)-sn-glycerol 3-phosphate  (cytosol)

2. glucosylglycerol 3-phosphatase, EC 3.1.3.69
   H2O + 2-(beta-D-Glucosyl)-sn-glycerol 3-phosphate -> Phosphate + 2-(beta-D-Glucosyl)-sn-glycerol  (cytosol)

3. alpha-glucosidase, EC 3.2.1.20
   H2O + Maltose -> 2 D-Glucose  (cytosol)